Transport, extracellular in Parabacteroides goldsteinii dnLKV18
Subsystem of AGORA 1.03 Parabacteroides goldsteinii dnLKV18, a genome-scale metabolic model of Parabacteroides goldsteinii dnLKV18. It holds 138 reactions and 61 genes.

1. S-Propane-1,2-diol facilitated transport
   (S)-propane-1,2-diol [extracellular space] ⇌ (S)-propane-1,2-diol [cytosol]

2. meso-2,6-Diaminoheptanedioate transport via proton symport, reversible
   meso-2,6-Diaminoheptanedioate [extracellular space] + H+ [extracellular space] ⇌ meso-2,6-Diaminoheptanedioate [cytosol] + H+ [cytosol]

3. 4-aminobenzoic acid transport via proton symport
   4-Aminobenzoate [extracellular space] + H+ [extracellular space] → 4-Aminobenzoate [cytosol] + H+ [cytosol]

4. Acetaldehyde Reversible Transport
   acetaldehyde [extracellular space] ⇌ acetaldehyde [cytosol]

5. Acetate Reversible Transport via Proton Symport
   acetate [extracellular space] + H+ [extracellular space] ⇌ acetate [cytosol] + H+ [cytosol]

6. Adenosine Transport Cnt3
   Adenosine [extracellular space] + H+ [extracellular space] ⇌ Adenosine [cytosol] + H+ [cytosol]
   Genes: g.31352.CDS.4133

7. Adenosylcobalamin transport via ABC system
   Adenosylcobalamin [extracellular space] + ATP [cytosol] + H2O [cytosol] → Adenosylcobalamin [cytosol] + ADP [cytosol] + H+ [cytosol] + phosphate [cytosol]
   Genes: (g.31352.CDS.3086 or g.31352.CDS.919) and unknown gene and (g.31352.CDS.1282 or g.31352.CDS.5699)

8. L-alanyl-L-aspartate transport via ABC system
   L-alanyl-L-aspartate [extracellular space] + ATP [cytosol] + H2O [cytosol] → ADP [cytosol] + L-alanyl-L-aspartate [cytosol] + H+ [cytosol] + phosphate [cytosol]
   Genes: g.31352.CDS.3183

9. L-alanyl-L-glutamine transport via ABC system
   L-alanyl-L-glutamine [extracellular space] + ATP [cytosol] + H2O [cytosol] → ADP [cytosol] + L-alanyl-L-glutamine [cytosol] + H+ [cytosol] + phosphate [cytosol]
   Genes: g.31352.CDS.3183

10. L-alanyl-L-glutamate transport via ABC system
   L-alanyl-L-glutamate [extracellular space] + ATP [cytosol] + H2O [cytosol] → ADP [cytosol] + L-alanyl-L-glutamate [cytosol] + H+ [cytosol] + phosphate [cytosol]
   Genes: g.31352.CDS.3183

11. L-alanylglycine transport via ABC system
   L-alanylglycine [extracellular space] + ATP [cytosol] + H2O [cytosol] → ADP [cytosol] + L-alanylglycine [cytosol] + H+ [cytosol] + phosphate [cytosol]
   Genes: g.31352.CDS.3183

12. L-alanyl-L-histidine transport via ABC system
   L-alanyl-L-histidine [extracellular space] + ATP [cytosol] + H2O [cytosol] → ADP [cytosol] + L-alanyl-L-histidine [cytosol] + H+ [cytosol] + phosphate [cytosol]
   Genes: g.31352.CDS.3183

13. L-alanyl-L-leucine transport via ABC system
   L-alanyl-L-leucine [extracellular space] + ATP [cytosol] + H2O [cytosol] → ADP [cytosol] + L-alanyl-L-leucine [cytosol] + H+ [cytosol] + phosphate [cytosol]
   Genes: g.31352.CDS.3183

14. L-alanyl-L-threonine transport via ABC system
   L-alanyl-L-threonine [extracellular space] + ATP [cytosol] + H2O [cytosol] → ADP [cytosol] + L-alanyl-L-threonine [cytosol] + H+ [cytosol] + phosphate [cytosol]
   Genes: g.31352.CDS.3183

15. L-Alanine Reversible Transport via Proton Symport
   L-alanine [extracellular space] + H+ [extracellular space] ⇌ L-alanine [cytosol] + H+ [cytosol]

16. AMP transport in via proton symport, irreversible
   AMP [extracellular space] + H+ [extracellular space] → AMP [cytosol] + H+ [cytosol]

17. L-arabinose transport via proton symport
   L-arabinose [extracellular space] + H+ [extracellular space] ⇌ L-arabinose [cytosol] + H+ [cytosol]
   Genes: g.31352.CDS.4591

18. L-arganine reversible transport via proton symport
   L-argininium(1+) [extracellular space] + H+ [extracellular space] ⇌ L-argininium(1+) [cytosol] + H+ [cytosol]

19. arsenobetaine transport in via ABC system
   Arsenobetaine [extracellular space] + ATP [cytosol] + H2O [cytosol] → ADP [cytosol] + Arsenobetaine [cytosol] + H+ [cytosol] + phosphate [cytosol]
   Genes: g.31352.CDS.5568 and g.31352.CDS.5431 and g.31352.CDS.5695

20. L-asparagine reversible transport via proton symport
   L-asparagine [extracellular space] + H+ [extracellular space] ⇌ L-asparagine [cytosol] + H+ [cytosol]

21. L-aspartate reversible transport via proton symport
   L-aspartate(1-) [extracellular space] + H+ [extracellular space] ⇌ L-aspartate(1-) [cytosol] + H+ [cytosol]

22. Calcium transport via proton antiport, irreversible
   calcium(2+) [extracellular space] + H+ [cytosol] → calcium(2+) [cytosol] + H+ [extracellular space]
   Genes: unknown gene

23. Cob(1)alamin transport via ABC system, EC 3.6.3.33
   ATP [cytosol] + Cob(I)alamin [extracellular space] + H2O [cytosol] → ADP [cytosol] + Cob(I)alamin [cytosol] + H+ [cytosol] + phosphate [cytosol]
   Genes: (g.31352.CDS.5699 or g.31352.CDS.1282) and unknown genes and (g.31352.CDS.3086 or g.31352.CDS.919)

24. Cob(II)alamin transport via ABC system
   ATP [cytosol] + Cob(II)alamin [extracellular space] + H2O [cytosol] → ADP [cytosol] + Cob(II)alamin [cytosol] + H+ [cytosol] + phosphate [cytosol]
   Genes: unknown gene and (g.31352.CDS.1282 or g.31352.CDS.5699) and (g.31352.CDS.3086 or g.31352.CDS.919)

25. cadmium transport out via ABC system, EC 3.6.3.3, 3.6.3.46
   ATP [cytosol] + Cadmium [cytosol] + H2O [cytosol] → ADP [cytosol] + Cadmium [extracellular space] + H+ [cytosol] + phosphate [cytosol]
   Genes: g.31352.CDS.3307 or g.31352.CDS.901 or g.31352.CDS.535

26. cadmium transport out via antiport, reversible
   Cadmium [cytosol] + H+ [extracellular space] + potassium [extracellular space] ⇌ Cadmium [extracellular space] + H+ [cytosol] + potassium [cytosol]
   Genes: g.31352.CDS.3929

27. potassium transport via uniport reversible (facilitated diffusion)
   potassium [extracellular space] ⇌ potassium [cytosol]
   Genes: g.31352.CDS.1636

28. potassium proton antiporter irreversible
   H+ [extracellular space] + potassium [cytosol] → H+ [cytosol] + potassium [extracellular space]
   Genes: g.31352.CDS.1525 or g.31352.CDS.4448 or g.31352.CDS.4805 or g.31352.CDS.1767

29. H+/K+ Gastric/Non-Gastric P-ATPase And ABC ATPase, EC 3.6.3.10, 3.6.3.12
   ATP [cytosol] + H2O [cytosol] + potassium [extracellular space] → ADP [cytosol] + H+ [extracellular space] + potassium [cytosol] + phosphate [cytosol]
   Genes: g.31352.CDS.5529 or g.31352.CDS.5372 or g.31352.CDS.5043

30. Zinc transport out via antiport
   H+ [extracellular space] + potassium [extracellular space] + Zinc [cytosol] ⇌ H+ [cytosol] + potassium [cytosol] + Zinc [extracellular space]
   Genes: g.31352.CDS.3929

31. zinc transport via ABC system, EC 3.6.3.5
   ATP [cytosol] + H2O [cytosol] + Zinc [extracellular space] → ADP [cytosol] + H+ [cytosol] + phosphate [cytosol] + Zinc [cytosol]
   Genes: g.31352.CDS.4868 and g.31352.CDS.4673 and g.31352.CDS.4306

32. Cellobiose transport via ATP transporter
   ATP [cytosol] + cellobiose [extracellular space] + H2O [cytosol] → ADP [cytosol] + cellobiose [cytosol] + H+ [cytosol] + phosphate [cytosol]

33. L-cysteinylglycine transport via ABC system
   ATP [cytosol] + L-cysteinylglycine [extracellular space] + H2O [cytosol] → ADP [cytosol] + L-cysteinylglycine [cytosol] + H+ [cytosol] + phosphate [cytosol]
   Genes: g.31352.CDS.3183

34. CO2 Transporter via Diffusion
   CO2 [extracellular space] ⇌ CO2 [cytosol]
   Genes: unknown gene

35. chromate transport out via proton antiport
   chromate [cytosol] + H+ [extracellular space] ⇌ chromate [extracellular space] + H+ [cytosol]
   Genes: g.31352.CDS.4510 or g.31352.CDS.4734

36. Crotono-betaine ABC transport
   ATP [cytosol] + crotonobetaine [extracellular space] + H2O [cytosol] → ADP [cytosol] + crotonobetaine [cytosol] + H+ [cytosol] + phosphate [cytosol]
   Genes: g.31352.CDS.5431 and g.31352.CDS.5568 and g.31352.CDS.5695

37. L-cysteine reversible transport via proton symport
   L-cysteine [extracellular space] + H+ [extracellular space] ⇌ L-cysteine [cytosol] + H+ [cytosol]

38. Cytidine Transport in via Proton Symport, Reversible
   Cytidine [extracellular space] + H+ [extracellular space] ⇌ Cytidine [cytosol] + H+ [cytosol]
   Genes: g.31352.CDS.4133

39. deoxyadenosine transport in via proton symport reversible
   2-deoxyadenosine [extracellular space] + H+ [extracellular space] ⇌ 2-deoxyadenosine [cytosol] + H+ [cytosol]
   Genes: g.31352.CDS.4133 and unknown gene

40. deoxycytidine transport in via proton symport reversible
   Deoxycytidine [extracellular space] + H+ [extracellular space] ⇌ Deoxycytidine [cytosol] + H+ [cytosol]
   Genes: g.31352.CDS.4133

41. deoxyguanosine transport in via proton symport
   Deoxyguanosine [extracellular space] + H+ [extracellular space] → Deoxyguanosine [cytosol] + H+ [cytosol]
   Genes: g.31352.CDS.4133

42. deoxyinosine transport in via proton symport
   Deoxyinosine [extracellular space] + H+ [extracellular space] → Deoxyinosine [cytosol] + H+ [cytosol]
   Genes: g.31352.CDS.4133

43. Deoxyribose transport via ABC system
   ATP [cytosol] + 2-deoxy-D-ribose [extracellular space] + H2O [cytosol] → ADP [cytosol] + 2-deoxy-D-ribose [cytosol] + H+ [cytosol] + phosphate [cytosol]
   Genes: unknown genes and g.31352.CDS.1449 and unknown gene

44. deoxyuridine transport in via proton symport
   Deoxyuridine [extracellular space] + H+ [extracellular space] → Deoxyuridine [cytosol] + H+ [cytosol]
   Genes: g.31352.CDS.4133

45. D-Lactate Transport via Proton Symport
   H+ [extracellular space] + (R)-lactate [extracellular space] ⇌ H+ [cytosol] + (R)-lactate [cytosol]

46. iron (II) transport via ABC system
   ATP [cytosol] + Fe2+ [extracellular space] + H2O [cytosol] → ADP [cytosol] + Fe2+ [cytosol] + H+ [cytosol] + phosphate [cytosol]
   Genes: g.31352.CDS.312

47. Fe2 NAD oxidoreductase
   2 Fe2+ + H+ + NAD+ ⇌ 2 Fe3+ + NADH  (cytosol)
   Genes: g.31352.CDS.558

48. iron (III) transport via ABC system, EC 3.6.3.30
   ATP [cytosol] + Fe3+ [extracellular space] + H2O [cytosol] → ADP [cytosol] + Fe3+ [cytosol] + H+ [cytosol] + phosphate [cytosol]
   Genes: unknown gene

49. formate transport in via proton symport
   Formate [extracellular space] + H+ [extracellular space] ⇌ Formate [cytosol] + H+ [cytosol]

50. fumarate reversible transport via symport
   Fumarate [extracellular space] + H+ [extracellular space] ⇌ Fumarate [cytosol] + H+ [cytosol]

51. galacturonate transport in via proton symport
   D-Galacturonate [cytosol] + H+ [cytosol] ⇌ D-Galacturonate [extracellular space] + H+ [extracellular space]
   Genes: g.31352.CDS.2933

52. D-Galactose Transport via Proton Symport
   D-Galactose [extracellular space] + 2 H+ [extracellular space] ⇌ D-Galactose [cytosol] + 2 H+ [cytosol]
   Genes: g.31352.CDS.4591

53. gbbtn[c] ABC transport
   ATP [cytosol] + gamma-butyrobetaine [extracellular space] + H2O [cytosol] → ADP [cytosol] + gamma-butyrobetaine [cytosol] + H+ [cytosol] + phosphate [cytosol]
   Genes: g.31352.CDS.5695 and g.31352.CDS.5568 and g.31352.CDS.5431

54. Glycoaldehydye reversible transport
   glycolaldehyde [extracellular space] ⇌ glycolaldehyde [cytosol]

55. glucuronate transport in via proton symport
   D-glucuronate [extracellular space] + H+ [extracellular space] ⇌ D-glucuronate [cytosol] + H+ [cytosol]
   Genes: g.31352.CDS.2933

56. D-glucose transport via ABC system, EC 3.6.3.17
   ATP [cytosol] + D-glucose [extracellular space] + H2O [cytosol] → ADP [cytosol] + D-glucose [cytosol] + H+ [cytosol] + phosphate [cytosol]

57. L-glutamine reversible transport via proton symport
   L-glutamine [extracellular space] + H+ [extracellular space] ⇌ L-glutamine [cytosol] + H+ [cytosol]

58. L-glutamate transport via proton symport, reversible
   L-glutamate(1-) [extracellular space] + H+ [extracellular space] ⇌ L-glutamate(1-) [cytosol] + H+ [cytosol]

59. Glycyl-L-asparagine transport via ABC system
   ATP [cytosol] + Glycyl-L-asparagine [extracellular space] + H2O [cytosol] → ADP [cytosol] + Glycyl-L-asparagine [cytosol] + H+ [cytosol] + phosphate [cytosol]
   Genes: g.31352.CDS.3183

60. Glycyl-L-aspartate transport via ABC system
   ATP [cytosol] + Glycyl-L-aspartate [extracellular space] + H2O [cytosol] → ADP [cytosol] + Glycyl-L-aspartate [cytosol] + H+ [cytosol] + phosphate [cytosol]
   Genes: g.31352.CDS.3183

61. Glycine betaine transport via ABC system
   ATP [cytosol] + glycine betaine [extracellular space] + H2O [cytosol] → ADP [cytosol] + glycine betaine [cytosol] + H+ [cytosol] + phosphate [cytosol]
   Genes: (g.31352.CDS.5695 and g.31352.CDS.5431 and g.31352.CDS.5568) or g.31352.CDS.5431

62. Gly-Cys ABC transporter
   ATP [cytosol] + Gly-Cys [extracellular space] + H2O [cytosol] → ADP [cytosol] + Gly-Cys [cytosol] + H+ [cytosol] + phosphate [cytosol]
   Genes: g.31352.CDS.3183

63. Glycerol Transport via Channel
   Glycerol [cytosol] ⇌ Glycerol [extracellular space]

64. Glycyl-L-glutamine transport via ABC system
   ATP [cytosol] + Glycyl-L-glutamine [extracellular space] + H2O [cytosol] → ADP [cytosol] + Glycyl-L-glutamine [cytosol] + H+ [cytosol] + phosphate [cytosol]
   Genes: g.31352.CDS.3183

65. Glycyl-L-glutamate transport via ABC system
   ATP [cytosol] + Glycyl-L-glutamate [extracellular space] + H2O [cytosol] → ADP [cytosol] + Glycyl-L-glutamate [cytosol] + H+ [cytosol] + phosphate [cytosol]
   Genes: g.31352.CDS.3183

66. Transport of Glycylleucine by the Apical Pept1 Amino Acid Transporters
   Glycylleucine [extracellular space] + H+ [extracellular space] → Glycylleucine [cytosol] + H+ [cytosol]
   Genes: g.31352.CDS.3183

67. Glycyl-L-methionine transport via ABC system
   ATP [cytosol] + Glycyl-L-methionine [extracellular space] + H2O [cytosol] → ADP [cytosol] + Glycyl-L-methionine [cytosol] + H+ [cytosol] + phosphate [cytosol]
   Genes: g.31352.CDS.3183

68. Glycyl-L-phenylalanine transport via ABC system
   ATP [cytosol] + Glycylphenylalanine [extracellular space] + H2O [cytosol] → ADP [cytosol] + Glycylphenylalanine [cytosol] + H+ [cytosol] + phosphate [cytosol]
   Genes: g.31352.CDS.3183

69. Glycyl-L-proline transport via ABC system
   ATP [cytosol] + Glycylproline [extracellular space] + H2O [cytosol] → ADP [cytosol] + Glycylproline [cytosol] + H+ [cytosol] + phosphate [cytosol]
   Genes: g.31352.CDS.3183

70. Glycyl-L-tyrosine transport via ABC system
   ATP [cytosol] + Glycyl-L-tyrosine [extracellular space] + H2O [cytosol] → ADP [cytosol] + Glycyl-L-tyrosine [cytosol] + H+ [cytosol] + phosphate [cytosol]
   Genes: g.31352.CDS.3183

71. Glycine Reversible Transport via Proton Symport
   Glycine [extracellular space] + H+ [extracellular space] ⇌ Glycine [cytosol] + H+ [cytosol]

72. glutathione transport
   Reduced glutathione [extracellular space] → Reduced glutathione [cytosol]

73. guanine transport in via proton symport
   Guanine [extracellular space] + H+ [extracellular space] → Guanine [cytosol] + H+ [cytosol]

74. H2O Transport via Diffusion
   H2O [extracellular space] ⇌ H2O [cytosol]
   Genes: unknown gene

75. Hexadecanoate transport via proton symport
   H+ [extracellular space] + Hexadecanoate (n-C16:0) [extracellular space] → H+ [cytosol] + Hexadecanoate (n-C16:0) [cytosol]
   Genes: g.31352.CDS.3901

76. Heme transport via ABC system, EC 3.6.3.41
   ATP [cytosol] + H2O [cytosol] + Protoheme [extracellular space] → ADP [cytosol] + H+ [cytosol] + Protoheme [cytosol] + phosphate [cytosol]
   Genes: unknown gene

77. Mercury (Hg+2) ABC transporter
   ATP [cytosol] + H2O [cytosol] + Hg2+ [cytosol] → ADP [cytosol] + H+ [cytosol] + Hg2+ [extracellular space] + phosphate [cytosol]
   Genes: g.31352.CDS.3307 or g.31352.CDS.901 or g.31352.CDS.535

78. L-histidine reversible transport via proton symport
   H+ [extracellular space] + L-histidine [extracellular space] ⇌ H+ [cytosol] + L-histidine [cytosol]

79. Hypoxanthine transport irreversible
   Hypoxanthine [extracellular space] → Hypoxanthine [cytosol]
   Genes: g.31352.CDS.2746 or g.31352.CDS.3247

80. Inosine Transport in via Proton Symport, Reversible
   H+ [extracellular space] + Inosine [extracellular space] ⇌ H+ [cytosol] + Inosine [cytosol]
   Genes: g.31352.CDS.4133

81. Isocaproate transport via proton symport
   H+ [extracellular space] + Isocaproate [extracellular space] ⇌ H+ [cytosol] + Isocaproate [cytosol]

82. Isovalerate transport via proton symport
   H+ [extracellular space] + Isovalerate, 3-Methylbutanoate [extracellular space] ⇌ H+ [cytosol] + Isovalerate, 3-Methylbutanoate [cytosol]

83. L-leucine reversible transport via proton symport
   H+ [extracellular space] + L-leucine [extracellular space] ⇌ H+ [cytosol] + L-leucine [cytosol]

84. L-lysine transport out via proton antiport reversible
   H+ [extracellular space] + L-lysinium(1+) [cytosol] ⇌ H+ [cytosol] + L-lysinium(1+) [extracellular space]
   Genes: g.31352.CDS.4265

85. mannose transport via ABC transporter
   ATP [cytosol] + H2O [cytosol] + D-Mannose [extracellular space] → ADP [cytosol] + H+ [cytosol] + D-Mannose [cytosol] + phosphate [cytosol]

86. L-methionyl-L-alanine transport via ABC system
   ATP [cytosol] + H2O [cytosol] + L-methionyl-L-alanine [extracellular space] → ADP [cytosol] + H+ [cytosol] + L-methionyl-L-alanine [cytosol] + phosphate [cytosol]
   Genes: g.31352.CDS.3183

87. L-methionine-S-oxide reductase, reversible
   L-Methionine Sulfoxide + Reduced thioredoxin ⇌ H2O + L-methionine + Oxidized thioredoxin  (cytosol)
   Genes: g.31352.CDS.786 or g.31352.CDS.542

88. L-methionine reversible transport via proton symport
   H+ [extracellular space] + L-methionine [extracellular space] ⇌ H+ [cytosol] + L-methionine [cytosol]

89. Menaquinone secretion (menaquinone 7)
   Menaquinone 7 [extracellular space] → Menaquinone 7 [cytosol]
   Genes: unknown gene

90. manganese transport in via proton symport
   H+ [extracellular space] + Mn2+ [extracellular space] → H+ [cytosol] + Mn2+ [cytosol]
   Genes: g.31352.CDS.1701

91. Nicotinic acid transport by proton symport reversible
   H+ [cytosol] + Nicotinate [cytosol] ⇌ H+ [extracellular space] + Nicotinate [extracellular space]

92. Sodium Proton Antiporter (H:Na Is 1:1)
   H+ [extracellular space] + Sodium [cytosol] ⇌ H+ [cytosol] + Sodium [extracellular space]
   Genes: g.31352.CDS.566 or g.31352.CDS.5030 or (unknown gene and g.31352.CDS.5030)

93. Transport of Ammonium ion
   Ammonium [extracellular space] ⇌ Ammonium [cytosol]

94. nitrate transport via ABC system
   ATP [cytosol] + H2O [cytosol] + Nitrate [extracellular space] → ADP [cytosol] + H+ [cytosol] + Nitrate [cytosol] + phosphate [cytosol]
   Genes: g.31352.CDS.383

95. O2 Transport (Diffusion)
   O2 [extracellular space] ⇌ O2 [cytosol]
   Genes: unknown gene

96. Octadecanoate transport via proton symport
   H+ [extracellular space] + octadecanoate (n-C18:0) [extracellular space] → H+ [cytosol] + octadecanoate (n-C18:0) [cytosol]
   Genes: g.31352.CDS.3901

97. Lead (Pb+2) ABC transporter
   ATP [cytosol] + H2O [cytosol] + Lead [cytosol] → ADP [cytosol] + H+ [cytosol] + Lead [extracellular space] + phosphate [cytosol]
   Genes: g.31352.CDS.535 or g.31352.CDS.901 or g.31352.CDS.3307

98. L-phenylalanine reversible transport via proton symport
   H+ [extracellular space] + L-phenylalanine [extracellular space] ⇌ H+ [cytosol] + L-phenylalanine [cytosol]

99. phosphate transport via ABC system, EC 3.6.3.27
   ATP [cytosol] + H2O [cytosol] + phosphate [extracellular space] → ADP [cytosol] + H+ [cytosol] + 2 phosphate [cytosol]
   Genes: g.31352.CDS.4040 and g.31352.CDS.5386 and g.31352.CDS.4899 and g.31352.CDS.5719

100. Transport of Orthophosphate
   H+ [extracellular space] + phosphate [extracellular space] ⇌ H+ [cytosol] + phosphate [cytosol]
   Genes: g.31352.CDS.3141

101. PIt7ir
   3 Sodium [extracellular space] + phosphate [extracellular space] → 3 Sodium [cytosol] + phosphate [cytosol]
   Genes: g.31352.CDS.4336 or g.31352.CDS.3969

102. Propionate transport via proton symport reversible
   H+ [cytosol] + propionate [cytosol] ⇌ H+ [extracellular space] + propionate [extracellular space]

103. Diphosphate export via proton symport
   H+ [cytosol] + Diphosphate [cytosol] → H+ [extracellular space] + Diphosphate [extracellular space]
   Genes: g.31352.CDS.3141

104. L-Proline Reversible Transport via Proton Symport
   H+ [extracellular space] + L-proline [extracellular space] ⇌ H+ [cytosol] + L-proline [cytosol]

105. Na+/Proline-L Symporter
   Sodium [extracellular space] + L-proline [extracellular space] → Sodium [cytosol] + L-proline [cytosol]
   Genes: g.31352.CDS.87

106. Putrescine-ABC transport, EC 3.6.3.31
   ATP [cytosol] + H2O [cytosol] + Putrescine [extracellular space] → ADP [cytosol] + H+ [cytosol] + phosphate [cytosol] + Putrescine [cytosol]
   Genes: g.31352.CDS.164 and g.31352.CDS.466 and g.31352.CDS.450 and unknown genes and g.31352.CDS.333

107. Pyridoxamine transport via ECF transporter
   ATP [cytosol] + H2O [cytosol] + Pyridoxamine [extracellular space] → ADP [cytosol] + H+ [cytosol] + phosphate [cytosol] + Pyridoxamine [cytosol]

108. Pyridoxine transport via ECF transporter
   ATP [cytosol] + H2O [cytosol] + Pyridoxine [extracellular space] → ADP [cytosol] + H+ [cytosol] + phosphate [cytosol] + Pyridoxine [cytosol]

109. Pyridoxal transport via ECF transporter
   ATP [cytosol] + H2O [cytosol] + Pyridoxal [extracellular space] → ADP [cytosol] + H+ [cytosol] + phosphate [cytosol] + Pyridoxal [cytosol]

110. raffinose transport via ABC system (import)
   ATP [cytosol] + H2O [cytosol] + Raffinose [extracellular space] → ADP [cytosol] + H+ [cytosol] + phosphate [cytosol] + Raffinose [cytosol]

111. L-rhamnose transport via proton symport
   H+ [extracellular space] + L-Rhamnose [extracellular space] ⇌ H+ [cytosol] + L-Rhamnose [cytosol]
   Genes: g.31352.CDS.753 or g.31352.CDS.328

112. L-serine reversible transport via proton symport
   H+ [extracellular space] + L-serine [extracellular space] ⇌ H+ [cytosol] + L-serine [cytosol]

113. Siroheme transport via ABC system
   ATP [cytosol] + H2O [cytosol] + Siroheme [extracellular space] → ADP [cytosol] + H+ [cytosol] + phosphate [cytosol] + Siroheme [cytosol]

114. sulfate transport in via proton symport
   H+ [extracellular space] + sulfate [extracellular space] ⇌ H+ [cytosol] + sulfate [cytosol]
   Genes: g.31352.CDS.3113

115. spermidine transport via ABC system, EC 3.6.3.31
   ATP [cytosol] + H2O [cytosol] + Spermidine [extracellular space] → ADP [cytosol] + H+ [cytosol] + phosphate [cytosol] + Spermidine [cytosol]
   Genes: unknown genes and g.31352.CDS.333 and g.31352.CDS.164 and g.31352.CDS.466 and g.31352.CDS.450 and unknown gene

116. succinate transport via proton symport
   H+ [extracellular space] + Succinate [extracellular space] ⇌ H+ [cytosol] + Succinate [cytosol]

117. sucrose transport in via proton symport
   H+ [extracellular space] + Sucrose [extracellular space] → H+ [cytosol] + Sucrose [cytosol]

118. taurine transport via ABC system, EC 3.6.3.36
   ATP [cytosol] + H2O [cytosol] + Taurine [extracellular space] → ADP [cytosol] + H+ [cytosol] + phosphate [cytosol] + Taurine [cytosol]
   Genes: g.31352.CDS.383

119. Thymidine Transport in via Proton Symport Reversible
   H+ [extracellular space] + Thymidine [extracellular space] ⇌ H+ [cytosol] + Thymidine [cytosol]
   Genes: g.31352.CDS.4133

120. Thiamine Transport in via Proton Antiport
   H+ [cytosol] + Thiamin [extracellular space] ⇌ H+ [extracellular space] + Thiamin [cytosol]
   Genes: unknown gene

121. L-threonine reversible transport via proton symport
   H+ [extracellular space] + L-threonine [extracellular space] ⇌ H+ [cytosol] + L-threonine [cytosol]

122. Tetradecanoate transport via proton symport
   H+ [extracellular space] + tetradecanoate (n-C14:0) [extracellular space] → H+ [cytosol] + tetradecanoate (n-C14:0) [cytosol]
   Genes: g.31352.CDS.3901

123. L-tyrosine reversible transport via proton symport
   H+ [extracellular space] + L-tyrosine [extracellular space] ⇌ H+ [cytosol] + L-tyrosine [cytosol]

124. uracil transport in via proton symport
   H+ [extracellular space] + uracil [extracellular space] → H+ [cytosol] + uracil [cytosol]
   Genes: g.31352.CDS.524

125. Uridine Transport in via Proton Symport Reversible
   H+ [extracellular space] + Uridine [extracellular space] ⇌ H+ [cytosol] + Uridine [cytosol]
   Genes: g.31352.CDS.4133

126. L-valine reversible transport via proton symport
   H+ [extracellular space] + L-valine [extracellular space] ⇌ H+ [cytosol] + L-valine [cytosol]

127. xanthine transport in via proton symport
   H+ [extracellular space] + Xanthine [extracellular space] → H+ [cytosol] + Xanthine [cytosol]
   Genes: g.31352.CDS.4329

128. D-xylose transport via ABC system
   ATP [cytosol] + H2O [cytosol] + aldehydo-D-xylose [extracellular space] → ADP [cytosol] + H+ [cytosol] + phosphate [cytosol] + aldehydo-D-xylose [cytosol]

129. D-Xylose Reversible Transport
   aldehydo-D-xylose [extracellular space] ⇌ aldehydo-D-xylose [cytosol]
   Genes: g.31352.CDS.4591 or (unknown gene and g.31352.CDS.1053)

130. Major Facilitator(MFS) TCDB:2.A.1.14.6
   Chloride [extracellular space] ⇌ Chloride [cytosol]
   Genes: g.31352.CDS.800

131. cobalt transport in/out via permease (no H+)
   Co2+ [cytosol] ⇌ Co2+ [extracellular space]
   Genes: g.31352.CDS.1592

132. Cobalt transport via ABC system
   ATP [cytosol] + Co2+ [extracellular space] + H2O [cytosol] → ADP [cytosol] + Co2+ [cytosol] + H+ [cytosol] + phosphate [cytosol]

133. Copper transport via ABC system, EC 3.6.3.4
   ATP [cytosol] + Cu2+ [extracellular space] + H2O [cytosol] → ADP [cytosol] + Cu2+ [cytosol] + H+ [cytosol] + phosphate [cytosol]
   Genes: g.31352.CDS.3307 or g.31352.CDS.535 or g.31352.CDS.901

134. Copper export via ATPase, EC 3.6.3, 3.6.3.4
   ATP [cytosol] + Cu2+ [cytosol] + H2O [cytosol] → ADP [cytosol] + Cu2+ [extracellular space] + H+ [cytosol] + phosphate [cytosol]
   Genes: g.31352.CDS.3307 or g.31352.CDS.535 or g.31352.CDS.901

135. magnesium transport via ABC system, EC 3.6.3.2
   ATP [cytosol] + H2O [cytosol] + magnesium [extracellular space] → ADP [cytosol] + H+ [cytosol] + magnesium [cytosol] + phosphate [cytosol]
   Genes: unknown gene

136. magnesium transport in/out via permease (no H+)
   magnesium [cytosol] ⇌ magnesium [extracellular space]
   Genes: g.31352.CDS.1592

137. D-ribose transport out via ABC system
   ATP [cytosol] + H2O [cytosol] + D-ribose [cytosol] → ADP [cytosol] + H+ [cytosol] + phosphate [cytosol] + D-ribose [extracellular space]
   Genes: g.31352.CDS.1449 and unknown genes

138. D-ribose transport via ABC system, EC 3.6.3.17
   ATP [cytosol] + H2O [cytosol] + D-ribose [extracellular space] → ADP [cytosol] + H+ [cytosol] + phosphate [cytosol] + D-ribose [cytosol]
   Genes: unknown gene and g.31352.CDS.1449 and unknown genes

Genes: g.31352.CDS.4133, g.31352.CDS.3086, g.31352.CDS.919, g.31352.CDS.1282, g.31352.CDS.5699, g.31352.CDS.3183, g.31352.CDS.4591, g.31352.CDS.5568, g.31352.CDS.5431, g.31352.CDS.5695, g.31352.CDS.3307, g.31352.CDS.901, g.31352.CDS.535, g.31352.CDS.3929, g.31352.CDS.1592, g.31352.CDS.4510, g.31352.CDS.4734, g.31352.CDS.1449, g.31352.CDS.558, g.31352.CDS.312, g.31352.CDS.2933, g.31352.CDS.3901, g.31352.CDS.5529, g.31352.CDS.5372, g.31352.CDS.5043, g.31352.CDS.2746, g.31352.CDS.3247, g.31352.CDS.1636, g.31352.CDS.1525, g.31352.CDS.4448, g.31352.CDS.4805, g.31352.CDS.1767, g.31352.CDS.4265, g.31352.CDS.786, g.31352.CDS.542, g.31352.CDS.1701, g.31352.CDS.566, g.31352.CDS.5030, g.31352.CDS.383, g.31352.CDS.4040, g.31352.CDS.5386, g.31352.CDS.4899, g.31352.CDS.5719, g.31352.CDS.3141, g.31352.CDS.4336, g.31352.CDS.3969, g.31352.CDS.87, g.31352.CDS.164, g.31352.CDS.466, g.31352.CDS.450, g.31352.CDS.333, g.31352.CDS.753, g.31352.CDS.328, g.31352.CDS.3113, g.31352.CDS.524, g.31352.CDS.4329, g.31352.CDS.1053, g.31352.CDS.4868, g.31352.CDS.4673, g.31352.CDS.4306, g.31352.CDS.800